Glycerophospholipid metabolism in Thermosediminibacter oceani DSM 16646
Subsystem of KBase model GCF_000144645.1, a genome-scale metabolic model of Thermosediminibacter oceani DSM 16646. It holds 41 reactions and 8 genes.
The model file names no subsystems; reactions are grouped by the subsystem or pathway that their identifiers have in BiGG, VMH, KEGG or MetaCyc, so a group may be only a fragment of its pathway.

- ATP + 1,2-Diacyl-sn-glycerol ditetradec-7-enoyl <-> ADP + 1,2-ditetradec-7-enoyl-sn-glycerol 3-phosphate in the cytosol. diacylglycerol kinase (n-C14:1) (EC 2.7.1.107), encoded by TOCE_RS04595.
- CTP + 1,2-ditetradec-7-enoyl-sn-glycerol 3-phosphate <-> PPi + H+ + CDP-1,2-ditetradec-7-enoylglycerol in the cytosol. CDP-diacylglycerol synthetase (n-C14:1) (EC 2.7.7.41), encoded by TOCE_RS06250.
- Glycerol-3-phosphate + CDP-1,2-ditetradec-7-enoylglycerol <-> CMP + Phosphatidylglycerophosphate ditetradec-7-enoyl in the cytosol. Phosphatidylglycerol synthase (n-C14:1) (EC 2.7.8.5), encoded by TOCE_RS00460.
- NADP + Glycerol-3-phosphate <-> NADPH + H+ + Glycerone-phosphate in the cytosol. sn-Glycerol-3-phosphate:NADP+ 2-oxidoreductase (EC 1.1.1.94), encoded by TOCE_RS04875.
- NAD + Glycerol-3-phosphate <-> NADH + H+ + Glycerone-phosphate in the cytosol. sn-Glycerol-3-phosphate:NAD+ 2-oxidoreductase (EC 1.1.1.8, 1.1.1.94), encoded by TOCE_RS04875.
- H+ + Glycerol-3-phosphate + Octadecanoyl-ACP -> ACP + 1-octadecanoyl-sn-glycerol 3-phosphate in the cytosol. glycerol-3-phosphate acyltransferase (C18:0) (EC 2.3.1.15), encoded by TOCE_RS05240 and TOCE_RS09935.
- 2 H+ + Octadecanoyl-ACP + 1-octadecanoyl-sn-glycerol 3-phosphate -> ACP + 1,2-dioctadecanoyl-sn-glycerol 3-phosphate in the cytosol. 1-octadecanoyl-sn-glycerol 3-phosphate O-acyltransferase (n-C18:0) (EC 2.3.1.51), encoded by TOCE_RS00345 and TOCE_RS05750.
- CTP + 1,2-dioctadecanoyl-sn-glycerol 3-phosphate <-> PPi + H+ + CDP-1,2-dioctadecanoylglycerol in the cytosol. CDP-diacylglycerol synthetase (n-C18:0) (EC 2.7.7.41), encoded by TOCE_RS06250.
- Glycerol-3-phosphate + CDP-1,2-dioctadecanoylglycerol <-> CMP + Phosphatidylglycerophosphate dioctadecanoyl in the cytosol. Phosphatidylglycerol synthase (n-C18:0) (EC 2.7.8.5), encoded by TOCE_RS00460.
- H2O + Phosphatidylglycerophosphate dioctadecanoyl -> Phosphate + H+ + Phosphatidylglycerol dioctadecanoyl in the cytosol. phosphatidylglycerol phosphate phosphatase (n-C18:0) (EC 3.1.3.27), no gene assigned.
- L-Serine + CDP-1,2-dioctadecanoylglycerol -> CMP + 2 H+ + phosphatidylserine dioctadecanoyl in the cytosol. Phosphatidylserine syntase (n-C18:0) (EC 2.7.8.8), no gene assigned.
- 2 H+ + phosphatidylserine dioctadecanoyl -> CO2 + phosphatidylethanolamine dioctadecanoyl in the cytosol. Phosphatidylserine decarboxylase (n-C18:0) (EC 4.1.1.65), no gene assigned.
- ATP + 1,2-Diacyl-sn-glycerol dioctadecanoyl <-> ADP + 1,2-dioctadecanoyl-sn-glycerol 3-phosphate in the cytosol. diacylglycerol kinase (n-C18:0) (EC 2.7.1.107), encoded by TOCE_RS04595.
- ATP + 1,2-Diacyl-sn-glycerol dioctadec-11-enoyl <-> ADP + 1,2-dioctadec-11-enoyl-sn-glycerol 3-phosphate in the cytosol. diacylglycerol kinase (n-C18:1) (EC 2.7.1.107), encoded by TOCE_RS04595.
- CTP + 1,2-dioctadec-11-enoyl-sn-glycerol 3-phosphate <-> PPi + H+ + CDP-1,2-dioctadec-11-enoylglycerol in the cytosol. CDP-diacylglycerol synthetase (n-C18:1) (EC 2.7.7.41), encoded by TOCE_RS06250.
- Glycerol-3-phosphate + CDP-1,2-dioctadec-11-enoylglycerol <-> CMP + Phosphatidylglycerophosphate dioctadec-11-enoyl in the cytosol. Phosphatidylglycerol synthase (n-C18:1) (EC 2.7.8.5), encoded by TOCE_RS00460.
- ATP + 1,2-Diacyl-sn-glycerol dihexadecanoyl <-> ADP + 1,2-dihexadecanoyl-sn-glycerol 3-phosphate in the cytosol. diacylglycerol kinase (n-C16:0) (EC 2.7.1.107), encoded by TOCE_RS04595.
- CTP + 1,2-dihexadecanoyl-sn-glycerol 3-phosphate <-> PPi + H+ + CDP-1,2-dihexadecanoylglycerol in the cytosol. CDP-diacylglycerol synthetase (n-C16:0) (EC 2.7.7.41), encoded by TOCE_RS06250.
- Glycerol-3-phosphate + CDP-1,2-dihexadecanoylglycerol <-> CMP + Phosphatidylglycerophosphate dihexadecanoyl in the cytosol. Phosphatidylglycerol synthase (n-C16:0) (EC 2.7.8.5), encoded by TOCE_RS00460.
- Glycerol-3-phosphate + Dodecanoyl-ACP -> ACP + 1-dodecanoyl-sn-glycerol 3-phosphate in the cytosol. glycerol-3-phosphate acyltransferase (C12:0) (EC 2.3.1.15), encoded by TOCE_RS05240 and TOCE_RS09935.
- H+ + Dodecanoyl-ACP + 1-dodecanoyl-sn-glycerol 3-phosphate -> ACP + 1,2-didodecanoyl-sn-glycerol 3-phosphate in the cytosol. 1-tetradecanoyl-sn-glycerol 3-phosphate O-acyltransferase (n-C12:0) (EC 2.3.1.51), encoded by TOCE_RS00345 and TOCE_RS05750.
- CTP + 1,2-didodecanoyl-sn-glycerol 3-phosphate <-> PPi + H+ + CDP-1,2-didodecanoylglycerol in the cytosol. CDP-diacylglycerol synthetase (n-C12:0) (EC 2.7.7.41), encoded by TOCE_RS06250.
- Glycerol-3-phosphate + CDP-1,2-didodecanoylglycerol <-> CMP + Phosphatidylglycerophosphate didodecanoyl in the cytosol. Phosphatidylglycerol synthase (n-C12:0) (EC 2.7.8.5), encoded by TOCE_RS00460.
- ATP + 1,2-Diacyl-sn-glycerol didodecanoyl <-> ADP + 1,2-didodecanoyl-sn-glycerol 3-phosphate in the cytosol. diacylglycerol kinase (n-C12:0) (EC 2.7.1.107), encoded by TOCE_RS04595.
- Glycerol-3-phosphate + Myristoyl-ACP -> ACP + 1-tetradecanoyl-sn-glycerol 3-phosphate in the cytosol. glycerol-3-phosphate acyltransferase (C14:0) (EC 2.3.1.15), encoded by TOCE_RS05240 and TOCE_RS09935.
- H+ + Myristoyl-ACP + 1-tetradecanoyl-sn-glycerol 3-phosphate -> ACP + 1,2-ditetradecanoyl-sn-glycerol 3-phosphate in the cytosol. 1-tetradecanoyl-sn-glycerol 3-phosphate O-acyltransferase (n-C14:0) (EC 2.3.1.51), encoded by TOCE_RS00345 and TOCE_RS05750.
- CTP + 1,2-ditetradecanoyl-sn-glycerol 3-phosphate <-> PPi + H+ + CDP-1,2-ditetradecanoylglycerol in the cytosol. CDP-diacylglycerol synthetase (n-C14:0) (EC 2.7.7.41), encoded by TOCE_RS06250.
- Glycerol-3-phosphate + CDP-1,2-ditetradecanoylglycerol <-> CMP + Phosphatidylglycerophosphate ditetradecanoyl in the cytosol. Phosphatidylglycerol synthase (n-C14:0) (EC 2.7.8.5), encoded by TOCE_RS00460.
- ATP + 1,2-Diacyl-sn-glycerol ditetradecanoyl <-> ADP + 1,2-ditetradecanoyl-sn-glycerol 3-phosphate in the cytosol. diacylglycerol kinase (n-C14:0) (EC 2.7.1.107), encoded by TOCE_RS04595.
- 2 H+ + Glycerol-3-phosphate + Octadecenoyl-ACP -> ACP + 1-octadec-11-enoyl-sn-glycerol 3-phosphate in the cytosol. glycerol-3-phosphate acyltransferase (C18:1) (EC 2.3.1.15), encoded by TOCE_RS05240 and TOCE_RS09935.
- H+ + Octadecenoyl-ACP + 1-octadec-11-enoyl-sn-glycerol 3-phosphate -> ACP + 1,2-dioctadec-11-enoyl-sn-glycerol 3-phosphate in the cytosol. 1-octadec-7-enoyl-sn-glycerol 3-phosphate O-acyltransferase (n-C18:1) (EC 2.3.1.51), encoded by TOCE_RS00345 and TOCE_RS05750.
- 2 H+ + Glycerol-3-phosphate + Tetradecenoyl-ACP -> ACP + 1-tetradec-7-enoyl-sn-glycerol 3-phosphate in the cytosol. glycerol-3-phosphate acyltransferase (C14:1) (EC 2.3.1.15), encoded by TOCE_RS05240 and TOCE_RS09935.
- H+ + Tetradecenoyl-ACP + 1-tetradec-7-enoyl-sn-glycerol 3-phosphate -> ACP + 1,2-ditetradec-7-enoyl-sn-glycerol 3-phosphate in the cytosol. 1-tetradec-7-enoyl-sn-glycerol 3-phosphate O-acyltransferase (n-C14:1) (EC 2.3.1.51), encoded by TOCE_RS00345 and TOCE_RS05750.
- 2 H+ + Glycerol-3-phosphate + Hexadecenoyl-ACP -> ACP + 1-hexadec-9-enoyl-sn-glycerol 3-phosphate in the cytosol. glycerol-3-phosphate acyltransferase (C16:1) (EC 2.3.1.15), encoded by TOCE_RS05240 and TOCE_RS09935.
- H+ + Hexadecenoyl-ACP + 1-hexadec-9-enoyl-sn-glycerol 3-phosphate -> ACP + 1,2-dihexadec-9-enoyl-sn-glycerol 3-phosphate in the cytosol. 1-hexadec-7-enoyl-sn-glycerol 3-phosphate O-acyltransferase (n-C16:1) (EC 2.3.1.51), encoded by TOCE_RS00345 and TOCE_RS05750.
- CTP + 1,2-dihexadec-9-enoyl-sn-glycerol 3-phosphate <-> PPi + H+ + CDP-1,2-dihexadec-9-enoylglycerol in the cytosol. CDP-diacylglycerol synthetase (n-C16:1) (EC 2.7.7.41), encoded by TOCE_RS06250.
- Glycerol-3-phosphate + CDP-1,2-dihexadec-9-enoylglycerol <-> CMP + Phosphatidylglycerophosphate dihexadec-9-enoyl in the cytosol. Phosphatidylglycerol synthase (n-C16:1) (EC 2.7.8.5), encoded by TOCE_RS00460.
- ATP + 1,2-Diacyl-sn-glycerol dihexadec-9-enoyl <-> ADP + 1,2-dihexadec-9-enoyl-sn-glycerol 3-phosphate in the cytosol. diacylglycerol kinase (n-C16:1) (EC 2.7.1.107), encoded by TOCE_RS04595.
- 2 H+ + Glycerol-3-phosphate + Palmitoyl-ACP -> ACP + 1-hexadecanoyl-sn-glycerol 3-phosphate in the cytosol. glycerol-3-phosphate acyltransferase (C16:0) (EC 2.3.1.15), encoded by TOCE_RS05240 and TOCE_RS09935.
- H+ + Palmitoyl-ACP + 1-hexadecanoyl-sn-glycerol 3-phosphate -> ACP + 1,2-dihexadecanoyl-sn-glycerol 3-phosphate in the cytosol. 1-hexadecanoyl-sn-glycerol 3-phosphate O-acyltransferase (n-C16:0) (EC 2.3.1.51), encoded by TOCE_RS00345 and TOCE_RS05750.
- CTP + Glycerol-3-phosphate -> PPi + CDPglycerol in the cytosol. CTP:sn-glycerol-3-phosphate cytidylyltransferase (EC 2.7.7.39), no gene assigned.